Alternate Carbon Metabolism in an organism or community that the file does not name
Subsystem of SRR9206077.asm1 (Gibbons-Lab/2021_microbiome_course_data), a genome-scale metabolic model of an organism or community that the file does not name. It holds 138 reactions and 115 genes.
The model file names no subsystems; reactions are grouped by the subsystem or pathway that their identifiers have in BiGG, VMH, KEGG or MetaCyc, so a group may be only a fragment of its pathway.

1. S-Propane-1,2-diol facilitated transport
   (S)-Propane-1,2-diol [extracellular space] <-> (S)-Propane-1,2-diol [cytosol]
   Genes: k141_101_5

2. Lacaldehyde reductase (S-propane-1,2-diol forming), EC 1.1.1.77
   H+ + L-Lactaldehyde + NADH <-> (S)-Propane-1,2-diol + NAD+  (cytosol)
   Genes: k141_147_28 or k141_94_116

3. 1,3-propanediol dehydrogenase
   3-Hydroxypropanal + H+ + NADPH <-> 1,3-Propanediol + NADP+  (cytosol)
   Genes: k141_15_50

4. 2-dehydro-D-gluconate reductase (NADH)
   2-Dehydro-D-gluconate + H+ + NADH -> D-Gluconate + NAD+  (cytosol)
   Genes: k141_56_121 or k141_91_64

5. 5-keto-D-gluconate 5-reductase
   D-Gluconate + NAD+ <-> 5-Dehydro-D-gluconate + H+ + NADH  (cytosol)
   Genes: k141_50_26

6. 5-dehydro-D-gluconate reductase, EC 1.1.1.69
   5-Dehydro-D-gluconate + H+ + NADPH -> D-Gluconate + NADP+  (cytosol)
   Genes: k141_50_26

7. Gluconokinase, EC 2.7.1.12
   ATP + D-Gluconate -> 6-Phospho-D-gluconate + ADP + H+  (cytosol)
   Genes: k141_132_150

8. L-idonate 5-dehydrogenase, EC 1.1.1.264, 1.1.1.366
   5-Dehydro-D-gluconate + H+ + NADH <-> L-Idonate + NAD+  (cytosol)

9. 2-dehydro-D-gluconate reductase (NADPH), EC 1.1.1.215
   2-Dehydro-D-gluconate + H+ + NADPH -> D-Gluconate + NADP+  (cytosol)
   Genes: k141_56_121 or k141_91_64

10. Alpha-amylase
   1,4-alpha-D-glucan -> Maltohexaose  (cytosol)
   Genes: k141_33_7

11. Amylomaltase (maltohexaose), EC 2.4.1.25
   Maltose + Maltohexaose -> D-Glucose + Maltoheptaose  (cytosol)
   Genes: k141_133_9

12. Xylose isomerase, EC 5.3.1.5
   D-Glucose <-> D-Fructose  (cytosol)
   Genes: k141_43_284

13. Hexokinase (D-fructose:ATP), EC 2.7.1.1, 2.7.1.4
   ATP + D-Fructose -> ADP + D-Fructose 6-phosphate + H+  (cytosol)
   Genes: k141_111_62 or k141_11_17 or k141_129_3 or k141_78_7 or k141_94_98

14. Allulose 6-phosphate epimerase, EC 5.1.3.-
   Allulose 6-phosphate <-> D-Fructose 6-phosphate  (cytosol)

15. D-fructose 6-phosphate phosphatase
   D-Fructose 6-phosphate + H2O -> D-Fructose + Phosphate  (cytosol)
   Genes: k141_109_16 or k141_110_66

16. Mannose-6-phosphate isomerase, EC 5.3.1.8
   D-Mannose 6-phosphate <-> D-Fructose 6-phosphate  (cytosol)
   Genes: k141_16_23 or k141_51_18 or k141_81_15

17. Maltodextrin glucosidase (maltoheptaose), EC 3.2.1.20
   H2O + Maltoheptaose -> D-Glucose + Maltohexaose  (cytosol)
   Genes: k141_85_45 or k141_94_193

18. Maltodextrin glucosidase (maltohexaose), EC 3.2.1.20
   H2O + Maltohexaose -> D-Glucose + Maltopentaose  (cytosol)
   Genes: k141_85_45 or k141_94_193

19. Amylomaltase (maltopentaose), EC 2.4.1.25
   Maltose + Maltopentaose -> D-Glucose + Maltohexaose  (cytosol)
   Genes: k141_133_9

20. Maltodextrin phosphorylase (maltohexaose), EC 2.4.1.1
   Maltohexaose + Phosphate <-> D-Glucose 1-phosphate + Maltopentaose  (cytosol)
   Genes: k141_9_14

21. Maltodextrin phosphorylase (maltopentaose), EC 2.4.1.1
   Maltopentaose + Phosphate <-> D-Glucose 1-phosphate + Maltotetraose  (cytosol)
   Genes: k141_9_14

22. Maltodextrin phosphorylase (maltoheptaose), EC 2.4.1.1
   Maltoheptaose + Phosphate <-> D-Glucose 1-phosphate + Maltohexaose  (cytosol)
   Genes: k141_9_14

23. Phosphoglucomutase, EC 5.4.2.2, 5.4.2.5, 5.4.2.8
   D-Glucose 1-phosphate <-> D-Glucose 6-phosphate  (cytosol)
   Genes: k141_26_245 or k141_44_3 or k141_91_37 or k141_95_89

24. Maltooligosyltrehalose synthase (maltohexaose)
   Maltohexaose -> Maltotetraosyltrehalose  (cytosol)

25. Maltooligosyltrehalose trehalohydrolase (maltotetraosyltrehalose)
   H2O + Maltotetraosyltrehalose -> Maltotetraose + Trehalose  (cytosol)
   Genes: k141_21_3

26. Amylomaltase (maltotetraose), EC 2.4.1.25
   Maltose + Maltotetraose -> D-Glucose + Maltopentaose  (cytosol)
   Genes: k141_133_9

27. Maltodextrin glucosidase (maltopentaose), EC 3.2.1.20, 3.2.1.74
   H2O + Maltopentaose -> D-Glucose + Maltotetraose  (cytosol)
   Genes: k141_85_45 or k141_94_193

28. Maltodextrin glucosidase (maltotetraose)
   H2O + Maltotetraose -> D-Glucose + Maltotriose  (cytosol)
   Genes: k141_85_45 or k141_94_193 or k141_94_199

29. Amylomaltase (maltotriose), EC 2.4.1.25
   Maltose + Maltotriose -> D-Glucose + Maltotetraose  (cytosol)
   Genes: k141_133_9

30. Maltodextrin glucosidase (maltotriose), EC 3.2.1.20
   H2O + Maltotriose -> D-Glucose + Maltose  (cytosol)
   Genes: k141_108_88 or k141_85_45 or k141_94_193 or k141_94_199

31. Maltose trehalose isomerase, EC 5.4.99.16
   Trehalose <-> Maltose  (cytosol)
   Genes: k141_94_193 or k141_94_199

32. Maltooligosyltrehalose synthase (maltopentaose)
   Maltopentaose -> Maltotriosyltrehalose  (cytosol)

33. Maltooligosyltrehalose trehalohydrolase (maltotriosyltrehalose)
   H2O + Maltotriosyltrehalose -> Maltotriose + Trehalose  (cytosol)
   Genes: k141_21_3

34. Alpha-amylase (periplasm)
   1,4-alpha-D-glucan -> Maltohexaose  (periplasm)
   Genes: k141_94_193

35. N-acetylmuramate 6-phosphate hydrolase, EC 4.2.1.126
   N-acetylmuramate 6-phosphate + H2O -> N-Acetyl-D-glucosamine 6-phosphate + D-Lactate  (cytosol)
   Genes: k141_101_38

36. N-acetylglucosamine-6-phosphate deacetylase, EC 3.5.1.25
   N-Acetyl-D-glucosamine 6-phosphate + H2O -> Acetate + D-Glucosamine 6-phosphate  (cytosol)
   Genes: k141_30_34 or k141_94_87

37. Glucosamine-6-phosphate deaminase, EC 3.5.99.6
   D-Glucosamine 6-phosphate + H2O -> D-Fructose 6-phosphate + Ammonium  (cytosol)
   Genes: k141_117_11

38. N-acetylmannosamine 6-phosphate epimerase, EC 5.1.3.9
   N-Acetyl-D-mannosamine 6-phosphate <-> N-Acetyl-D-glucosamine 6-phosphate  (cytosol)

39. Alcohol dehydrogenase (methanol), EC 1.1.1.244
   Methanol + NAD+ <-> Formaldehyde + H+ + NADH  (cytosol)
   Genes: k141_147_28 or k141_26_11 or k141_94_116

40. Alcohol dehydrogenase (glycerol), EC 1.1.1.21, 1.1.1.72
   D-Glyceraldehyde + H+ + NADH <-> Glycerol + NAD+  (cytosol)
   Genes: k141_147_28

41. Glycerol kinase, EC 2.7.1.30
   ATP + Glycerol -> ADP + Glycerol 3-phosphate + H+  (cytosol)
   Genes: k141_132_150 or k141_9_33

42. Glycerol-3-phosphate dehydrogenase (NADP), EC 1.1.1.94
   Glycerol 3-phosphate + NADP+ <-> Dihydroxyacetone phosphate + H+ + NADPH  (cytosol)
   Genes: k141_26_241

43. Alkaline phosphatase, EC 3.1.3.1, 3.1.3.2
   Dihydroxyacetone phosphate + H2O -> Dihydroxyacetone + Phosphate  (cytosol)
   Genes: k141_28_44 or k141_62_14

44. Dihydroxyacetone phosphotransferase, EC 2.7.1.121
   Dihydroxyacetone + Phosphoenolpyruvate -> Dihydroxyacetone phosphate + Pyruvate  (cytosol)
   Genes: k141_116_42

45. L-fuculose 1-phosphate aldolase, EC 4.1.2.17
   L-Fuculose 1-phosphate <-> Dihydroxyacetone phosphate + L-Lactaldehyde  (cytosol)
   Genes: k141_75_69

46. Rhamnulose-1-phosphate aldolase, EC 4.1.2.19
   L-Rhamnulose 1-phosphate <-> Dihydroxyacetone phosphate + L-Lactaldehyde  (cytosol)
   Genes: k141_147_29 or k141_147_32

47. Tagatose-bisphosphate aldolase, EC 4.1.2.40
   D-Tagatose 1,6-biphosphate <-> Dihydroxyacetone phosphate + Glyceraldehyde 3-phosphate  (cytosol)
   Genes: k141_21_32

48. 2-dehydro-3-deoxy-6-phosphogalactonate aldolase, EC 4.1.2.21, 4.1.2.55
   2-Dehydro-3-deoxy-D-galactonate 6-phosphate <-> Glyceraldehyde 3-phosphate + Pyruvate  (cytosol)

49. Methylisocitrate lyase, EC 4.1.3.30
   Methylisocitrate <-> Pyruvate + Succinate  (cytosol)
   Genes: k141_21_62

50. 3-oxoacid CoA-transferase (Succinyl-CoA: 3-methylbutanoate)
   3-Methylbutanoic acid + Succinyl-CoA <-> Isovaleryl-CoA + Succinate  (cytosol)
   Genes: k141_150_27

51. 3-Methylbutanoyl-CoA:(acceptor) 2,3-oxidoreductase, EC 1.3.8.4, 1.3.8.7, 1.3.99.10
   FAD + Isovaleryl-CoA <-> 3-Methylbut-2-enoyl-CoA + FADH2  (cytosol)

52. Propanoyl-CoA: succinate CoA-transferase, EC 2.8.3.1
   Propanoyl-CoA + Succinate -> Propionate (n-C3:0) + Succinyl-CoA  (cytosol)
   Genes: k141_150_27

53. Acetate-CoA ligase (ADP-forming), EC 6.2.1.13
   ATP + CoA + Propionate (n-C3:0) -> ADP + Phosphate + Propanoyl-CoA  (cytosol)
   Genes: k141_147_41

54. 2-methylcitrate synthase, EC 2.3.3.5
   H2O + Oxaloacetate + Propanoyl-CoA -> 2-Methylcitrate + CoA + H+  (cytosol)
   Genes: k141_26_189

55. 2-methylcitrate dehydratase, EC 4.2.1.79
   2-Methylcitrate -> Cis-2-Methylaconitate + H2O  (cytosol)

56. 2-methylisocitrate dehydratase, EC 4.2.1.99
   Cis-2-Methylaconitate + H2O <-> Methylisocitrate  (cytosol)
   Genes: k141_26_191

57. Phosphate acetyltransferase, EC 2.3.1.222, 2.3.1.8
   Phosphate + Propanoyl-CoA -> CoA + Propanoyl phosphate  (cytosol)
   Genes: k141_26_8 or k141_94_187

58. Propionate kinase, EC 2.7.2.15
   ADP + Propanoyl phosphate <-> ATP + Propionate (n-C3:0)  (cytosol)
   Genes: k141_94_188

59. Methylmalonyl-CoA mutase
   Succinyl-CoA -> (S)-Methylmalonyl-CoA  (cytosol)
   Genes: k141_26_208

60. Methylmalonyl-CoA decarboxylase, EC 4.1.1.41, 4.1.1.9
   H+ + (S)-Methylmalonyl-CoA -> CO2 + Propanoyl-CoA  (cytosol)
   Genes: k141_21_27

61. Methylmalonyl-CoA epimerase, EC 5.1.99.1
   (R)-Methylmalonyl-CoA <-> (S)-Methylmalonyl-CoA  (cytosol)
   Genes: k141_21_26

62. Methylmalonyl-CoA mutase, EC 5.4.99.2
   Succinyl-CoA -> (R)-Methylmalonyl-CoA  (cytosol)
   Genes: k141_26_208 or (k141_26_208 and k141_26_209)

63. Glycerol-3-phosphatase, EC 3.1.3.2, 3.1.3.21
   Glycerol 3-phosphate + H2O -> Glycerol + Phosphate  (cytosol)
   Genes: k141_109_16

64. Alcohol dehydrogenase (butanol), EC 1.1.1.-
   Butanol + NAD+ <-> Butanal + H+ + NADH  (cytosol)
   Genes: k141_147_28

65. Aldehyde dehydrogenase (butanal, NAD)
   Butanal + H2O + NAD+ -> Butyrate (n-C4:0) + 2 H+ + NADH  (cytosol)

66. Aldehyde dehydrogenase (propanal, NADP)
   H2O + NADP+ + Propanal -> 2 H+ + NADPH + Propionate (n-C3:0)  (cytosol)
   Genes: k141_15_50

67. Allose kinase, EC 2.7.1.55
   D-Allose + ATP -> ADP + D-Allose 6-phosphate + H+  (cytosol)
   Genes: k141_94_98

68. Allose 6-phosphate isomerase, EC 5.3.1.6
   D-Allose 6-phosphate <-> Allulose 6-phosphate  (cytosol)
   Genes: k141_75_63

69. Altronate hydrolase, EC 4.2.1.7
   D-Altronate -> 2-Dehydro-3-deoxy-D-gluconate + H2O  (cytosol)
   Genes: k141_15_1

70. 2-dehydro-3-deoxygluconokinase, EC 2.7.1.178, 2.7.1.45
   2-Dehydro-3-deoxy-D-gluconate + ATP -> 2-Dehydro-3-deoxy-D-gluconate 6-phosphate + ADP + H+  (cytosol)
   Genes: k141_15_3

71. N-acetyl-D-mannosamine kinase, EC 2.7.1.60
   N-Acetyl-D-mannosamine + ATP -> N-Acetyl-D-mannosamine 6-phosphate + ADP + H+  (cytosol)
   Genes: k141_11_17 or k141_129_61

72. L-fucose isomerase, EC 5.3.1.3
   D Arabinose <-> D-Ribulose  (cytosol)
   Genes: k141_9_35

73. L-arabinose isomerase, EC 5.3.1.4, 5.3.1.5
   L-Arabinose <-> L-Ribulose  (cytosol)
   Genes: k141_75_68

74. L-ribulokinase (L-ribulose), EC 2.7.1.16
   ATP + L-Ribulose -> ADP + H+ + L-Ribulose 5-phosphate  (cytosol)
   Genes: k141_147_32 or k141_43_285 or k141_75_67

75. L-ribulose-phosphate 4-epimerase, EC 5.1.3.4
   L-Ribulose 5-phosphate <-> D-Xylulose 5-phosphate  (cytosol)
   Genes: k141_75_69 or k141_95_85

76. 3,5-cyclic-nucleotide phosphodiesterase
   Cyclic diguanosine monophosphate + H2O -> 5-Phosphoguanylyl(3->5)guanosine + H+  (cytosol)
   Genes: k141_129_6 or k141_56_13 or k141_56_149 or k141_70_6 or k141_82_17

77. 2,4-dihydroxyhept-2-ene-1,7-dioic acid aldolase, EC 4.1.2.52
   2,4-Dihydroxyhept-2-enedioate -> Pyruvate + Succinic semialdehyde  (cytosol)

78. 2,5-diketo-D-gluconate reductase
   2,5-diketo-D-gluconate + H+ + NADPH -> 2-Dehydro-L-gulonate + NADP+  (cytosol)
   Genes: k141_136_6

79. 2-Dehydro-L-gulonate reductase to gluconate (NADH)
   2-Dehydro-L-gulonate + H+ + NADH -> D-Gluconate + NAD+  (cytosol)
   Genes: k141_91_64

80. 2-Dehydro-L-gulonate reductase to gluconate (NADPH)
   2-Dehydro-L-gulonate + H+ + NADPH -> D-Gluconate + NADP+  (cytosol)
   Genes: k141_91_64

81. 2-dehydro-L-gulonate reductase (NADH)
   2-Dehydro-L-gulonate + H+ + NADH -> L-Idonate + NAD+  (cytosol)
   Genes: k141_56_121 or k141_91_64

82. 2-dehydro-L-gulonate reductase (NADPH)
   2-Dehydro-L-gulonate + H+ + NADPH -> L-Idonate + NADP+  (cytosol)
   Genes: k141_56_121 or k141_91_64

83. 2,5-diketo-D-gluconate reductase (NADH)
   2,5-diketo-D-gluconate + H+ + NADH -> 5-Dehydro-D-gluconate + NAD+  (cytosol)
   Genes: k141_56_121 or k141_91_64

84. 2,5-diketo-D-gluconate reductase (NADPH), EC 1.1.1.215
   2,5-diketo-D-gluconate + H+ + NADPH -> 5-Dehydro-D-gluconate + NADP+  (cytosol)
   Genes: k141_56_121 or k141_91_64

85. Deoxyribokinase, EC 2.7.1.15
   ATP + Deoxyribose -> 2-Deoxy-D-ribose 5-phosphate + ADP + H+  (cytosol)
   Genes: k141_111_62 or k141_111_63

86. Deoxyribose-phosphate aldolase, EC 4.1.2.4
   2-Deoxy-D-ribose 5-phosphate -> Acetaldehyde + Glyceraldehyde 3-phosphate  (cytosol)
   Genes: k141_132_152 or k141_18_8

87. Aldehyde dehydrogenase (acetaldehyde, NADP), EC 1.2.1.-, 1.2.1.4, 1.2.1.5
   Acetaldehyde + H2O + NADP+ -> Acetate + 2 H+ + NADPH  (cytosol)
   Genes: k141_15_50 or k141_82_67 or k141_8_4

88. D(-)-tartrate dehydratase, EC 4.2.1.81
   D-tartrate -> H2O + Oxaloacetate  (cytosol)
   Genes: k141_105_98

89. D-xylonate dehydratase
   D-Xylonate <-> 2-dehydro-3-deoxy-D-arabinonate + H2O  (cytosol)
   Genes: k141_26_197

90. D-fructose 1-phosphate phosphatase
   D-Fructose 1-phosphate + H2O -> D-Fructose + Phosphate  (cytosol)
   Genes: k141_109_16 or k141_110_66

91. L-fucose isomerase, EC 5.3.1.3
   L-Fucose <-> L-fuculose  (cytosol)
   Genes: k141_9_35

92. L-fuculokinase, EC 2.7.1.51
   ATP + L-fuculose -> ADP + L-Fuculose 1-phosphate + H+  (cytosol)

93. Beta-fructofuranosidase, EC 3.2.1.26
   H2O + Sucrose 6-phosphate -> D-Fructose + D-Glucose 6-phosphate  (cytosol)
   Genes: k141_10_5 or k141_78_5

94. Galactarate dehydratase, EC 4.2.1.42
   D-Galactarate -> 5-Dehydro-4-deoxy-D-glucarate + H2O  (cytosol)
   Genes: k141_15_1

95. 5-dehydro-4-deoxyglucarate aldolase, EC 4.1.2.20
   5-Dehydro-4-deoxy-D-glucarate -> 2-Hydroxy-3-oxopropanoate + Pyruvate  (cytosol)

96. Hydroxypyruvate isomerase, EC 5.3.1.22
   Hydroxypyruvate <-> 2-Hydroxy-3-oxopropanoate  (cytosol)

97. Galactonate dehydratase, EC 4.2.1.140, 4.2.1.6
   D-Galactonate -> 2-Dehydro-3-deoxy-D-galactonate + H2O  (cytosol)

98. 2-dehydro-3-deoxygalactonokinase, EC 2.7.1.178, 2.7.1.58
   2-Dehydro-3-deoxy-D-galactonate + ATP -> 2-Dehydro-3-deoxy-D-galactonate 6-phosphate + ADP + H+  (cytosol)

99. Aldose-1-epimerase, EC 5.1.3.3
   Beta D-Galactose -> D-Galactose  (periplasm)
   Genes: k141_94_27

100. A-galactosidase (melibiose), EC 3.2.1.22
   H2O + Melibiose -> D-Galactose + D-Glucose  (cytosol)
   Genes: k141_85_4 or k141_85_45 or k141_94_193

101. Galactokinase, EC 2.7.1.6
   ATP + D-Galactose <-> ADP + Alpha-D-Galactose 1-phosphate + H+  (cytosol)
   Genes: k141_81_12

102. Galactitol-1-phosphate dehydrogenase, EC 1.1.1.251
   Galactitol 1-phosphate + NAD+ <-> H+ + NADH + D-Tagatose 6-phosphate  (cytosol)
   Genes: k141_94_116

103. Phosphofructokinase, EC 2.7.1.11, 2.7.1.144, 2.7.1.56
   ATP + D-Tagatose 6-phosphate -> ADP + H+ + D-Tagatose 1,6-biphosphate  (cytosol)
   Genes: k141_110_62 or k141_26_182

104. Glucuronate isomerase (D-glucuronate), EC 5.3.1.12
   D-Glucuronate <-> D-Fructuronate  (cytosol)
   Genes: k141_43_254

105. Mannonate oxidoreductase, EC 1.1.1.57
   D-Mannonate + NAD+ <-> D-Fructuronate + H+ + NADH  (cytosol)

106. Glucuronate isomerase (D-galacturonate), EC 5.3.1.12
   D-Galacturonate <-> D-Tagaturonate  (cytosol)
   Genes: k141_43_254

107. Tagaturonate reductase, EC 1.1.1.58
   D-Altronate + NAD+ <-> H+ + NADH + D-Tagaturonate  (cytosol)
   Genes: k141_43_252

108. Hydroxypyruvate reductase (NADH), EC 1.1.1.26, 1.1.1.29, 1.1.1.81
   H+ + Hydroxypyruvate + NADH -> (R)-Glycerate + NAD+  (cytosol)
   Genes: k141_110_57 or k141_56_121 or k141_91_64 or k141_95_53

109. Hydroxypyruvate reductase (NADPH), EC 1.1.1.79, 1.1.1.81
   H+ + Hydroxypyruvate + NADPH -> (R)-Glycerate + NADP+  (cytosol)
   Genes: k141_110_57 or k141_56_121 or k141_91_64

110. Ketoinositol reductase
   2-Inosose + H+ + NADPH -> Myo-Inositol + NADP+  (cytosol)
   Genes: k141_111_140

111. B-galactosidase, EC 3.2.1.108, 3.2.1.23
   H2O + Lactose -> D-Galactose + D-Glucose  (cytosol)
   Genes: k141_105_34 or k141_139_19 or k141_43_46 or k141_71_9

112. B-galactosidase, EC 3.2.1.108, 3.2.1.23
   H2O + Lactose -> D-Galactose + D-Glucose  (periplasm)
   Genes: k141_94_67

113. Lyxose isomerase, EC 5.3.1.-
   L-Lyxose -> L-Xylulose  (cytosol)
   Genes: k141_147_31

114. L-xylulokinase, EC 2.7.1.53
   ATP + L-Xylulose -> ADP + H+ + L-Xylulose 5-phosphate  (cytosol)

115. L-xylulose 5-phosphate 3-epimerase, EC 5.-.-.-, 5.1.3.22
   L-Xylulose 5-phosphate -> L-Ribulose 5-phosphate  (cytosol)

116. Malate decarboxylating oxidoreductase (decarboxylating), EC 1.1.1.83
   D-Malate + NAD+ -> CO2 + NADH + Pyruvate  (cytosol)
   Genes: k141_41_6

117. D-mannonate hydrolyase, EC 4.2.1.8
   D-Mannonate -> 2-Dehydro-3-deoxy-D-gluconate + H2O  (cytosol)
   Genes: k141_101_35 or k141_82_68

118. 2-Oxobutanoate formate lyase, EC 2.3.1.54
   2-Oxobutanoate + CoA -> Formate + Propanoyl-CoA  (cytosol)
   Genes: k141_101_27 or k141_45_92 or (k141_101_26 and k141_101_27) or (k141_45_91 and k141_45_92)

119. Phosphoglycolate phosphatase, EC 3.1.3.18
   2-Phosphoglycolate + H2O -> Glycolate + Phosphate  (cytosol)
   Genes: k141_132_41 or k141_30_56 or k141_71_45

120. Phosphomannomutase, EC 5.4.2.8
   D-Mannose 1-phosphate <-> D-Mannose 6-phosphate  (cytosol)
   Genes: k141_91_37 or k141_95_89

121. Mannose 6-phosphate phosphatase
   H2O + D-Mannose 6-phosphate -> D-Mannose + Phosphate  (cytosol)
   Genes: k141_109_16 or k141_110_66

122. Hexokinase (D-mannose:ATP), EC 2.7.1.1, 2.7.1.7
   ATP + D-Mannose -> ADP + H+ + D-Mannose 6-phosphate  (cytosol)
   Genes: k141_11_17 or k141_129_3

123. Propane-1,2-diol:NADP+ 1-oxidoreductase, EC 1.1.1
   H+ + D-Lactaldehyde + NADPH -> (R)-Propane-1,2-diol + NADP+  (cytosol)
   Genes: k141_136_6

124. Phosphopentomutase, EC 5.4.2.2, 5.4.2.7
   Alpha-D-Ribose 1-phosphate <-> Alpha-D-Ribose 5-phosphate  (cytosol)
   Genes: k141_91_37 or k141_95_89

125. Ribose 5-phosphate phosphatase
   H2O + Alpha-D-Ribose 5-phosphate -> Phosphate + D-Ribose  (cytosol)
   Genes: k141_109_16 or k141_110_66

126. Ribokinase, EC 2.7.1.15
   ATP + D-Ribose -> ADP + H+ + Alpha-D-Ribose 5-phosphate  (cytosol)
   Genes: k141_111_62 or k141_111_63

127. L-rhamnose isomerase, EC 5.3.1.14
   L-Rhamnose <-> L-Rhamnulose  (cytosol)
   Genes: k141_147_31

128. Rhamnulokinase, EC 2.7.1.5
   ATP + L-Rhamnulose -> ADP + H+ + L-Rhamnulose 1-phosphate  (cytosol)
   Genes: k141_147_32

129. Sucrose hydrolyzing enzyme, EC 2.4.1.10, 2.4.1.4, 2.4.1.9, 3.2.1.10, 3.2.1.20, 3.2.1.26, 3.2.1.48
   H2O + Sucrose -> D-Fructose + D-Glucose  (cytosol)
   Genes: k141_10_5 or k141_78_5 or k141_94_193

130. Trehalose-6-phosphate hydrolase, EC 3.2.1.122, 3.2.1.93
   H2O + Alpha,alpha'-Trehalose 6-phosphate -> D-Glucose 6-phosphate + D-Glucose  (cytosol)
   Genes: k141_21_3 or k141_94_193

131. UDP-N-acetyl-D-glucosamine pyrophosphohydrolase (periplasm), EC 3.6.1.45
   H2O + UDP-N-acetyl-D-glucosamine -> N-Acetyl-D-glucosamine 1-phosphate + 2 H+ + UMP  (periplasm)
   Genes: k141_129_13

132. N-acetyl-D-glucosamine 1-phosphatase (periplasm), EC 3.1.3.10
   N-Acetyl-D-glucosamine 1-phosphate + H2O -> N-Acetyl-D-glucosamine + Phosphate  (periplasm)

133. UDPglucose 4-epimerase, EC 5.1.3.2
   UDPglucose <-> UDPgalactose  (cytosol)
   Genes: k141_116_66 or k141_26_109 or k141_26_133 or k141_56_14 or k141_56_174

134. Acyl-CoA dehydrogenase (pentanoyl-CoA)
   FAD + Pentanoyl-CoA <-> FADH2 + Pent-2-enoyl-CoA  (cytosol)
   Genes: k141_35_3

135. Xylose isomerase, EC 5.3.1.5
   D-Xylose <-> D-Xylulose  (cytosol)
   Genes: k141_43_284

136. Xylulokinase, EC 2.7.1.17
   ATP + D-Xylulose -> ADP + H+ + D-Xylulose 5-phosphate  (cytosol)
   Genes: k141_132_150 or k141_43_285 or k141_75_67

137. Phenylacetate-CoA ligase, EC 6.2.1.30
   ATP + CoA + Phenylacetic acid -> AMP + Phenylacetyl-CoA + Diphosphate  (cytosol)
   Genes: k141_11_69

138. Phenylacetyl-CoA thioesterase
   H2O + Phenylacetyl-CoA -> CoA + H+ + Phenylacetic acid  (cytosol)